One subsystem of Path2Models BMID000000141807, a genome-scale metabolic model of Methylobacterium sp. (strain 4-46): 2 reactions and 1 gene.
The model assigns no subsystems; reactions are grouped by the KEGG pathway of their KEGG reaction, so a group may be only a fragment of its pathway. Arrows are two-way because the pipeline did not curate directions.

reaction | equation | compartment | EC | gene rule | PMID
3alpha,7alpha-dihydroxy-5beta-cholestanoyl-CoA 25-epimerase | (25R)-3alpha,7alpha-dihydroxy-5beta-cholestan-26-oyl-CoA(4-) ⇌ (25S)-3α,7α-dihydroxy-5β-cholestanoyl-CoA | intracellular | 5.1.99.4 | M446_3935 | -
3alpha,7alpha,12alpha-trihydroxy-5beta-cholestan-26-oyl-CoA 25-epimerase | (25R)-3alpha,7alpha,12alpha-trihydroxy-5beta-cholestan-26-oyl-CoA(4-) ⇌ (25S)-3α,7α,12α-trihydroxy-5β-cholestanoyl-CoA | intracellular | 5.1.99.4 | M446_3935 | -

Subsystem: Primary bile acid biosynthesis